Cardiolipin Biosynthesis CL(18:0/18:1(9Z)/16:0/18:2(9Z,12Z)) (SMP0212489)

Organism: Homo sapiens
Category: Metabolite Pathway / Metabolic

Description
Cardiolipin (CL) is an important component of the inner mitochondrial membrane where it constitutes about 20% of the total lipid composition. It is essential for the optimal function of numerous enzymes that are involved in mitochondrial energy metabolism (Wikipedia). Cardiolipin biosynthesis occurs mainly in the mitochondria, but there also exists an alternative synthesis route for CDP-diacylglycerol that takes place in the endoplasmic reticulum. This second route may supplement this pathway. All membrane-localized enzymes are coloured dark green in the image. First, dihydroxyacetone phosphate (or glycerone phosphate) from glycolysis is used by the cytosolic enzyme glycerol-3-phosphate dehydrogenase [NAD(+)] to synthesize sn-glycerol 3-phosphate. Second, the mitochondrial outer membrane enzyme glycerol-3-phosphate acyltransferase esterifies an acyl-group to the sn-1 position of sn-glycerol 3-phosphate to form 1-acyl-sn-glycerol 3-phosphate (lysophosphatidic acid or LPA). Third, the enzyme 1-acyl-sn-glycerol-3-phosphate acyltransferase converts LPA into phosphatidic acid (PA or 1,2-diacyl-sn-glycerol 3-phosphate) by esterifying an acyl-group to the sn-2 position of the glycerol backbone. PA is then transferred to the inner mitochondrial membrane to continue cardiolipin synthesis. Fourth, magnesium-dependent phosphatidate cytidylyltransferase catalyzes the conversion of PA into CDP-diacylglycerol. Fifth, CDP-diacylglycerol--glycerol-3-phosphate 3-phosphatidyltransferase synthesizes phosphatidylglycerophosphate (PGP). Sixth, phosphatidylglycerophosphatase and protein-tyrosine phosphatase dephosphorylates PGP to form phosphatidylglycerol (PG). Last, cardiolipin synthase catalyzes the synthesis of cardiolipin by transferring a phosphatidyl group from a second CDP-diacylglycerol to PG. It requires a divalent metal cation cofactor.

Reactions among these elements
1. Dihydroxyacetone phosphate + NADH => Glycerol 3-phosphate + NAD; enzyme: Glycerol-3-phosphate dehydrogenase [NAD(+)], cytoplasmic (GPD1)
2. LysoPA(18:0/0:0) + Oleoyl-CoA => PA(18:0/18:1(9Z)) + Coenzyme A; enzyme: 1-Acyl-sn-glycerol-3-phosphate acyltransferase epsilon (AGPAT5)
3. Cytidine triphosphate + PA(18:0/18:1(9Z)) => Pyrophosphate + CDP-DG(18:0/18:1(9Z)); enzyme: Phosphatidate cytidylyltransferase 2 (CDS2)
4. CDP-DG(18:0/18:1(9Z)) + Glycerol 3-phosphate => PGP(18:0/18:1(9Z)) + Cytidine monophosphate; enzyme: CDP-diacylglycerol--glycerol-3-phosphate 3-phosphatidyltransferase, mitochondrial (PGS1)

Proteins
Glycerol-3-phosphate dehydrogenase [NAD(+)], cytoplasmic (GPD1, P21695); 1-Acyl-sn-glycerol-3-phosphate acyltransferase epsilon (AGPAT5, Q9NUQ2); Phosphatidate cytidylyltransferase 2 (CDS2, O95674); CDP-diacylglycerol--glycerol-3-phosphate 3-phosphatidyltransferase, mitochondrial (PGS1, Q32NB8); Phosphatidylglycerophosphatase and protein-tyrosine phosphatase 1 (PTPMT1, Q8WUK0); Cardiolipin synthase (CRLS1, Q9UJA2); Glycerol-3-phosphate acyltransferase

Genes in the diagram
GPAM

Metabolites
CDP-DG(16:0/18:2(9Z,12Z)); CDP-DG(18:0/18:1(9Z)); Coenzyme A; Cytidine monophosphate; Cytidine triphosphate; Dihydroxyacetone phosphate; Glycerol 3-phosphate; Heptadecanoyl-CoA; Hydrogen Ion; LysoPA(18:0/0:0); NAD; NADH; Oleoyl-CoA; PA(18:0/18:1(9Z)); PG(16:0/16:0); PGP(18:0/18:1(9Z)); Phosphate; Pyrophosphate; Water

References
PMID 16678169, PMID 21173190, PMID 22409430, PMID 18238778, PMID 16460752, PMID 24549054, PMID 7772607, PMID 14702039, PMID 17974005